AGORA2 Escherichia coli KTE103: Thiamine metabolism
Organism: Escherichia coli KTE103
15 reactions and 22 genes.

1. 4-amino-5-hydroxymethyl-2-methylpyrimidine synthetase
   5-amino-1-(5-phospho-D-ribosyl)imidazole + Water => 4-Amino-5-hydroxymethyl-2-methylpyrimidine + glycolaldehyde + 0.5 O2 + hydrogenphosphate  (cytosol)
   Genes: A1WQ_RS23045

2. hydroxymethylpyrimidine kinase (ATP), EC 2.7.1.49
   4-Amino-5-hydroxymethyl-2-methylpyrimidine + ATP => 4-Amino-2-methyl-5-phosphomethylpyrimidine + ADP + proton  (cytosol)
   Genes: A1WQ_RS10045

3. phosphomethylpyrimidine kinase, EC 2.7.4.7
   4-Amino-2-methyl-5-phosphomethylpyrimidine + ATP => 2-Methyl-4-amino-5-hydroxymethylpyrimidine diphosphate + ADP  (cytosol)
   Genes: 1182702.3.3055_18.peg

4. thiamine-phosphate diphosphorylase, EC 2.5.1.3
   2-Methyl-4-amino-5-hydroxymethylpyrimidine diphosphate + 4-Methyl-5-(2-phosphoethyl)-thiazole + proton => Diphosphate + Thiamin monophosphate  (cytosol)
   Genes: A1WQ_RS23050

5. Thiamin Phosphatase, EC 3.1.3.1, 3.1.3.100, 3.1.3.2
   Water + Thiamin monophosphate => hydrogenphosphate + Thiamin  (cytosol)
   Genes: WP_001299673.1

6. thiamine kinase, EC 2.7.1.89
   ATP + Thiamin => ADP + proton + Thiamin monophosphate  (cytosol)
   Genes: WP_001116592.1 or A1WQ_RS15590

7. thiamine-phosphate kinase, EC 2.7.4.16
   ATP + Thiamin monophosphate => ADP + Thiamine diphosphate  (cytosol)
   Genes: A1WQ_RS19120 or WP_000742107.1

8. Thiamine-phosphate diphosphorylase
   2-Methyl-4-amino-5-hydroxymethylpyrimidine diphosphate + 4-Methyl-5-[2-(phosphonooxy)ethyl]-1,3-thiazole-2-carboxylate + 2 proton <=> Carbon dioxide + Diphosphate + Thiamin monophosphate  (cytosol)
   Genes: 1182702.3.223_5.peg

9. thiaminase, EC 3.5.99.2
   Water + Thiamin => 4-Amino-5-hydroxymethyl-2-methylpyrimidine + 4-Methyl-5-(2-hydroxyethyl)-thiazole + proton  (cytosol)
   Genes: WP_000766900.1 or WP_001237072.1 or A1WQ_RS17665

10. hydroxyethylthiazole kinase, EC 2.7.1.50
   4-Methyl-5-(2-hydroxyethyl)-thiazole + ATP => 4-Methyl-5-(2-phosphoethyl)-thiazole + ADP + proton  (cytosol)
   Genes: A1WQ_RS10040 or WP_001195568.1

11. 4-amino-2-methyl-5-phosphomethylpyrimidine synthetase
   5-amino-1-(5-phospho-D-ribosyl)imidazole + Water + Nicotinamide adenine dinucleotide => 4-Amino-2-methyl-5-phosphomethylpyrimidine + 2 Formate + 3 proton + Nicotinamide adenine dinucleotide - reduced  (cytosol)

12. 4-amino-2-methyl-5-phosphomethylpyrimidine synthetase
   5-amino-1-(5-phospho-D-ribosyl)imidazole + S-Adenosyl-L-methionine => 4-Amino-2-methyl-5-phosphomethylpyrimidine + carbon monoxide + 5-Deoxyadenosine + Formate + 2 proton + L-methionine  (cytosol)
   Genes: 1182702.3.224_16.peg

13. tRNA uracil 4-sulfurtransferase
   Adenylyl-[ThiS protein] + S-sulfanylcysteine-[IscS protein] + Nicotinamide adenine dinucleotide phosphate - reduced <=> AMP + HS-[IscS protein] + Nicotinamide adenine dinucleotide phosphate + Thiocarboxy-[ThiS protein]  (cytosol)
   Genes: 1182702.3.1111_15.peg

14. Thiazole synthase
   1-deoxy-D-xylulose 5-phosphate + Iminoglycine + Thiocarboxy-[ThiS protein] <=> 2-[(2R,5Z)-2-Carboxy-4-methylthiazol-5(2H)-ylidene]ethyl phosphate + 2 Water + proton + [ThiS protein]  (cytosol)
   Genes: 1182702.3.220.peg

15. thiazole phosphate synthesis
   ATP + L-cysteine + 1-deoxy-D-xylulose 5-phosphate + L-tyrosine => 4-Hydroxy-benzyl alcohol + 4-Methyl-5-(2-phosphoethyl)-thiazole + L-alanine + AMP + Carbon dioxide + Water + proton + Diphosphate  (cytosol)
   Genes: A1WQ_RS23065 and unknown gene and A1WQ_RS23060 and WP_000577989.1 and unknown gene and A1WQ_RS23055

Genes: A1WQ_RS23045, 1182702.3.224_16.peg, 1182702.3.220.peg, A1WQ_RS10040, WP_001195568.1, A1WQ_RS10045, 1182702.3.3055_18.peg, 1182702.3.1111_15.peg, WP_001299673.1, A1WQ_RS23065, A1WQ_RS23060, WP_000577989.1, A1WQ_RS23055, WP_001116592.1, A1WQ_RS15590, WP_000766900.1, WP_001237072.1, A1WQ_RS17665, A1WQ_RS19120, WP_000742107.1, A1WQ_RS23050, 1182702.3.223_5.peg